A KEGG organism pathway
Organism: Tolypothrix sp. PCC 7712 (Prokaryotes > Bacteria > Cyanobacteriota > Tolypothrix)
The steps and any description are KEGG's general ones. This genome's genes are matched to them by orthology.

[Reaction sequence 1]
1. L-Aspartate => 4-Phospho-L-aspartate. ATP + L-Aspartate <=> ADP + 4-Phospho-L-aspartate (R00480, EC 2.7.2.4). Catalysed by aspartate kinase: HGR01_10660.
2. 4-Phospho-L-aspartate => L-Aspartate 4-semialdehyde. L-Aspartate 4-semialdehyde + Orthophosphate + NADP+ <=> 4-Phospho-L-aspartate + NADPH + H+ (R02291, EC 1.2.1.11). Catalysed by aspartate-semialdehyde dehydrogenase: HGR01_27110.
3. L-Aspartate 4-semialdehyde => (2S,4S)-4-Hydroxy-2,3,4,5-tetrahydrodipicolinate. L-Aspartate 4-semialdehyde + Pyruvate <=> (2S,4S)-4-Hydroxy-2,3,4,5-tetrahydrodipicolinate + H2O (R10147, EC 4.3.3.7). Catalysed by 4-hydroxy-tetrahydrodipicolinate synthase: dapA (HGR01_27115).
4. (2S,4S)-4-Hydroxy-2,3,4,5-tetrahydrodipicolinate => 2,3,4,5-Tetrahydrodipicolinate. 2,3,4,5-Tetrahydrodipicolinate + NAD+ + H2O <=> (2S,4S)-4-Hydroxy-2,3,4,5-tetrahydrodipicolinate + NADH + H+ (R04198, EC 1.17.1.8). Catalysed by 4-hydroxy-tetrahydrodipicolinate reductase: HGR01_33930. Alternatively: 2,3,4,5-Tetrahydrodipicolinate + NADP+ + H2O <=> (2S,4S)-4-Hydroxy-2,3,4,5-tetrahydrodipicolinate + NADPH + H+ (R04199, EC 1.17.1.8). Catalysed by 4-hydroxy-tetrahydrodipicolinate reductase: HGR01_33930.
5. 2,3,4,5-Tetrahydrodipicolinate => LL-2,6-Diaminoheptanedioate. LL-2,6-Diaminoheptanedioate + 2-Oxoglutarate <=> 2,3,4,5-Tetrahydrodipicolinate + L-Glutamate + H2O (R07613, EC 2.6.1.83). Catalysed by LL-diaminopimelate aminotransferase: HGR01_03875, HGR01_15640, HGR01_31490.
6. LL-2,6-Diaminoheptanedioate <=> meso-2,6-Diaminoheptanedioate (R02735, EC 5.1.1.7). Catalysed by diaminopimelate epimerase: HGR01_09545.
7. meso-2,6-Diaminoheptanedioate => L-Lysine. meso-2,6-Diaminoheptanedioate <=> L-Lysine + CO2 (R00451, EC 4.1.1.20). Catalysed by diaminopimelate decarboxylase: lysA (HGR01_12700).

[Reaction sequence 2]
1. Glycerone phosphate <=> D-Glyceraldehyde 3-phosphate. D-Glyceraldehyde 3-phosphate <=> Glycerone phosphate (R01015, EC 5.3.1.1). Catalysed by triosephosphate isomerase (TIM): HGR01_04030.
2. D-Glyceraldehyde 3-phosphate <=> 3-Phospho-D-glyceroyl phosphate. D-Glyceraldehyde 3-phosphate + Orthophosphate + NAD+ <=> 3-Phospho-D-glyceroyl phosphate + NADH + H+ (R01061, EC 1.2.1.12, 1.2.1.59). Catalysed by glyceraldehyde 3-phosphate dehydrogenase (phosphorylating): gap (HGR01_35025); glyceraldehyde-3-phosphate dehydrogenase (NAD(P)+) (phosphorylating): HGR01_25960. Alternatively: D-Glyceraldehyde 3-phosphate + Orthophosphate + NADP+ <=> 3-Phospho-D-glyceroyl phosphate + NADPH + H+ (R01063, EC 1.2.1.59). Catalysed by glyceraldehyde-3-phosphate dehydrogenase (NAD(P)+) (phosphorylating): HGR01_25960.
3. 3-Phospho-D-glyceroyl phosphate <=> 3-Phospho-D-glycerate. ATP + 3-Phospho-D-glycerate <=> ADP + 3-Phospho-D-glyceroyl phosphate (R01512, EC 2.7.2.3). Catalysed by phosphoglycerate kinase: HGR01_30100.
4. 3-Phospho-D-glycerate <=> 2-Phospho-D-glycerate. 2-Phospho-D-glycerate <=> 3-Phospho-D-glycerate (R01518, EC 5.4.2.12). Catalysed by 2,3-bisphosphoglycerate-independent phosphoglycerate mutase: HGR01_14330.
5. 2-Phospho-D-glycerate <=> Phosphoenolpyruvate. 2-Phospho-D-glycerate <=> Phosphoenolpyruvate + H2O (R00658, EC 4.2.1.11). Catalysed by enolase 1/2/3: eno (HGR01_02060).
6. Phosphoenolpyruvate => Pyruvate. ATP + Pyruvate <=> ADP + Phosphoenolpyruvate (R00200, EC 2.7.1.40). Catalysed by pyruvate kinase: pyk (HGR01_06205), HGR01_12610, pyk (HGR01_35020).

[Reaction sequence 3]
1. Chorismate => Anthranilate. Chorismate + Ammonia <=> Anthranilate + Pyruvate + H2O (R00985, EC 4.1.3.27). Catalysed by anthranilate synthase component I: trpE (HGR01_34985); anthranilate synthase component II: HGR01_25120. Alternatively: Chorismate + L-Glutamine <=> Anthranilate + Pyruvate + L-Glutamate (R00986, EC 4.1.3.27). Catalysed by anthranilate synthase component I: trpE; anthranilate synthase component II: HGR01_25120.
2. Anthranilate => N-(5-Phospho-D-ribosyl)anthranilate. N-(5-Phospho-D-ribosyl)anthranilate + Diphosphate <=> Anthranilate + 5-Phospho-alpha-D-ribose 1-diphosphate (R01073, EC 2.4.2.18). Catalysed by anthranilate phosphoribosyltransferase: trpD (HGR01_12180).
3. N-(5-Phospho-D-ribosyl)anthranilate <=> 1-(2-Carboxyphenylamino)-1-deoxy-D-ribulose 5-phosphate (R03509, EC 5.3.1.24). Catalysed by phosphoribosylanthranilate isomerase: HGR01_07705.
4. 1-(2-Carboxyphenylamino)-1-deoxy-D-ribulose 5-phosphate => Indoleglycerol phosphate. 1-(2-Carboxyphenylamino)-1-deoxy-D-ribulose 5-phosphate <=> Indoleglycerol phosphate + CO2 + H2O (R03508, EC 4.1.1.48). Catalysed by indole-3-glycerol phosphate synthase: trpC (HGR01_33035).
5. Indoleglycerol phosphate => L-Tryptophan. L-Serine + Indoleglycerol phosphate <=> L-Tryptophan + D-Glyceraldehyde 3-phosphate + H2O (R02722, EC 4.2.1.20). Catalysed by tryptophan synthase alpha chain: trpA (HGR01_07485); tryptophan synthase beta chain: trpB (HGR01_02505).

[Reaction sequence 4]
1. L-Aspartate => 4-Phospho-L-aspartate. Reaction R00480 (HGR01_10660), as in step 1 of reaction sequence 1.
2. 4-Phospho-L-aspartate => L-Aspartate 4-semialdehyde. Reaction R02291 (HGR01_27110), as in step 2 of reaction sequence 1.
3. L-Aspartate 4-semialdehyde => L-Homoserine. L-Homoserine + NAD+ <=> L-Aspartate 4-semialdehyde + NADH + H+ (R01773, EC 1.1.1.3). Catalysed by homoserine dehydrogenase: HGR01_01505. Alternatively: L-Homoserine + NADP+ <=> L-Aspartate 4-semialdehyde + NADPH + H+ (R01775, EC 1.1.1.3). Catalysed by homoserine dehydrogenase: HGR01_01505.
4. L-Homoserine => O-Phospho-L-homoserine. ATP + L-Homoserine <=> ADP + O-Phospho-L-homoserine (R01771, EC 2.7.1.39). Catalysed by homoserine kinase: HGR01_19500.
5. O-Phospho-L-homoserine => L-Threonine. O-Phospho-L-homoserine + H2O <=> L-Threonine + Orthophosphate (R01466, EC 4.2.3.1). Catalysed by threonine synthase: HGR01_09520, HGR01_32435.

[Reaction sequence 5]
1. L-Glutamate => N-Acetyl-L-glutamate. Acetyl-CoA + L-Glutamate <=> CoA + N-Acetyl-L-glutamate (R00259, EC 2.3.1.1). Catalysed by amino-acid N-acetyltransferase: HGR01_25625; glutamate N-acetyltransferase / amino-acid N-acetyltransferase: argJ (HGR01_22060), argJ (HGR01_27310).
2. N-Acetyl-L-glutamate => N-Acetyl-L-glutamate 5-phosphate. ATP + N-Acetyl-L-glutamate <=> ADP + N-Acetyl-L-glutamate 5-phosphate (R02649, EC 2.7.2.8). Catalysed by acetylglutamate kinase: argB (HGR01_08480).
3. N-Acetyl-L-glutamate 5-phosphate => N-Acetyl-L-glutamate 5-semialdehyde. N-Acetyl-L-glutamate 5-semialdehyde + Orthophosphate + NADP+ <=> N-Acetyl-L-glutamate 5-phosphate + NADPH + H+ (R03443, EC 1.2.1.38). Catalysed by N-acetyl-gamma-glutamyl-phosphate reductase: HGR01_02055.
4. N-Acetyl-L-glutamate 5-semialdehyde => N-Acetylornithine. N-Acetylornithine + 2-Oxoglutarate <=> N-Acetyl-L-glutamate 5-semialdehyde + L-Glutamate (R02283, EC 2.6.1.11). Catalysed by acetylornithine/N-succinyldiaminopimelate aminotransferase: HGR01_02210.
5. N-Acetylornithine => L-Ornithine. N-Acetylornithine + L-Glutamate <=> L-Ornithine + N-Acetyl-L-glutamate (R02282, EC 2.3.1.35). Catalysed by glutamate N-acetyltransferase / amino-acid N-acetyltransferase: argJ.

[Reaction sequence 6]
1. D-Fructose 6-phosphate + D-Glyceraldehyde 3-phosphate <=> D-Erythrose 4-phosphate + D-Xylulose 5-phosphate (R01067, EC 2.2.1.1). Catalysed by transketolase: tkt (HGR01_16385).
2. D-Erythrose 4-phosphate + D-Fructose 6-phosphate <=> Sedoheptulose 7-phosphate + D-Glyceraldehyde 3-phosphate. Sedoheptulose 7-phosphate + D-Glyceraldehyde 3-phosphate <=> D-Erythrose 4-phosphate + D-Fructose 6-phosphate (R08575, EC 2.2.1.2). Catalysed by transaldolase: HGR01_11865, tal (HGR01_34050), HGR01_35015.
3. Sedoheptulose 7-phosphate + D-Glyceraldehyde 3-phosphate <=> D-Ribose 5-phosphate + D-Xylulose 5-phosphate (R01641, EC 2.2.1.1). Catalysed by transketolase: tkt.
4. D-Xylulose 5-phosphate <=> D-Ribulose 5-phosphate. D-Ribulose 5-phosphate <=> D-Xylulose 5-phosphate (R01529, EC 5.1.3.1). Catalysed by ribulose-phosphate 3-epimerase: HGR01_26820.
5. D-Ribulose 5-phosphate <=> D-Ribose 5-phosphate. D-Ribose 5-phosphate <=> D-Ribulose 5-phosphate (R01056, EC 5.3.1.6). Catalysed by ribose 5-phosphate isomerase A: rpiA (HGR01_33190).

[Reaction sequence 7]
1. Oxaloacetate + Acetyl-CoA => Citrate. Citrate + CoA <=> Acetyl-CoA + H2O + Oxaloacetate (R00351, EC 2.3.3.5). Catalysed by 2-methylcitrate synthase: HGR01_27745.
2. Citrate => Isocitrate. Citrate <=> cis-Aconitate + H2O (R01325, EC 4.2.1.3). Catalysed by aconitate hydratase 2 / 2-methylisocitrate dehydratase: acnB (HGR01_12535). Then: Isocitrate <=> cis-Aconitate + H2O (R01900, EC 4.2.1.3). Catalysed by aconitate hydratase 2 / 2-methylisocitrate dehydratase: acnB. Alternatively: Citrate <=> Isocitrate (R01324, EC 4.2.1.3). Catalysed by aconitate hydratase 2 / 2-methylisocitrate dehydratase: acnB.
3. Isocitrate => 2-Oxoglutarate. Isocitrate + NADP+ <=> Oxalosuccinate + NADPH + H+ (R01899, EC 1.1.1.42). Catalysed by isocitrate dehydrogenase: HGR01_01465. Then: Oxalosuccinate <=> 2-Oxoglutarate + CO2 (R00268, EC 1.1.1.42). Catalysed by isocitrate dehydrogenase: HGR01_01465. Alternatively: Isocitrate + NADP+ <=> 2-Oxoglutarate + CO2 + NADPH + H+ (R00267, EC 1.1.1.42). Catalysed by isocitrate dehydrogenase: HGR01_01465.

[Reaction sequence 8]
1. L-Glutamate => L-Glutamyl 5-phosphate. ATP + L-Glutamate <=> ADP + L-Glutamyl 5-phosphate (R00239, EC 2.7.2.11). Catalysed by glutamate 5-kinase: proB (HGR01_27270).
2. L-Glutamyl 5-phosphate => L-Glutamate 5-semialdehyde. L-Glutamate 5-semialdehyde + Orthophosphate + NADP+ <=> L-Glutamyl 5-phosphate + NADPH + H+ (R03313, EC 1.2.1.41). Catalysed by glutamate-5-semialdehyde dehydrogenase: HGR01_02635, HGR01_24970.
3. L-Glutamate 5-semialdehyde => (S)-1-Pyrroline-5-carboxylate. L-Glutamate 5-semialdehyde <=> (S)-1-Pyrroline-5-carboxylate + H2O (R03314). Non-enzymatic.
4. (S)-1-Pyrroline-5-carboxylate => L-Proline. L-Proline + NADP+ <=> (S)-1-Pyrroline-5-carboxylate + NADPH + H+ (R01251, EC 1.5.1.2). Catalysed by pyrroline-5-carboxylate reductase: proC (HGR01_24435).

[Reaction sequence 9]
1. Carbamoyl phosphate + L-Ornithine => L-Citrulline. Carbamoyl phosphate + L-Ornithine <=> Orthophosphate + L-Citrulline (R01398, EC 2.1.3.3). Catalysed by ornithine carbamoyltransferase: argF (HGR01_22455).
2. L-Citrulline + L-Aspartate => N-(L-Arginino)succinate. ATP + L-Citrulline + L-Aspartate <=> AMP + Diphosphate + N-(L-Arginino)succinate (R01954, EC 6.3.4.5). Catalysed by argininosuccinate synthase: HGR01_07795.
3. N-(L-Arginino)succinate => L-Arginine + Fumarate. N-(L-Arginino)succinate <=> Fumarate + L-Arginine (R01086, EC 4.3.2.1). Catalysed by argininosuccinate lyase: argH (HGR01_31090).

[Reaction sequence 10 (genes listed for only part of it)]
1. Pyruvate => (S)-2-Acetolactate. (S)-2-Acetolactate + CO2 <=> 2 Pyruvate (R00226, EC 2.2.1.6). Catalysed by acetolactate synthase I/II/III large subunit: HGR01_00345, ilvB (HGR01_03540); acetolactate synthase I/III small subunit: ilvN (HGR01_31330).
2. (S)-2-Acetolactate <=> 3-Hydroxy-3-methyl-2-oxobutanoic acid (R05071, EC 1.1.1.86). Catalysed by ketol-acid reductoisomerase: ilvC (HGR01_17085).
3. 3-Hydroxy-3-methyl-2-oxobutanoic acid => (R)-2,3-Dihydroxy-3-methylbutanoate. (R)-2,3-Dihydroxy-3-methylbutanoate + NADP+ <=> 3-Hydroxy-3-methyl-2-oxobutanoic acid + NADPH + H+ (R04440, EC 1.1.1.86). Catalysed by ketol-acid reductoisomerase: ilvC.
Alternative to steps 2-3: (S)-2-Acetolactate => (R)-2,3-Dihydroxy-3-methylbutanoate. (R)-2,3-Dihydroxy-3-methylbutanoate + NADP+ <=> (S)-2-Acetolactate + NADPH + H+ (R04439, EC 1.1.1.86). Catalysed by ketol-acid reductoisomerase: ilvC.
4. (R)-2,3-Dihydroxy-3-methylbutanoate => 3-Methyl-2-oxobutanoic acid. (R)-2,3-Dihydroxy-3-methylbutanoate <=> 3-Methyl-2-oxobutanoic acid + H2O (R04441, EC 4.2.1.9). Catalysed by dihydroxy-acid dehydratase: ilvD (HGR01_00235), ilvD (HGR01_27855).
5. 3-Methyl-2-oxobutanoic acid <=> L-Valine. Reaction R01214. No gene is listed for this step.
6. New starting compound: 2-Oxobutanoate => (S)-2-Aceto-2-hydroxybutanoate. Pyruvate + 2-Oxobutanoate <=> (S)-2-Aceto-2-hydroxybutanoate + CO2 (R08648, EC 2.2.1.6). Catalysed by acetolactate synthase I/II/III large subunit: HGR01_00345, ilvB; acetolactate synthase I/III small subunit: ilvN.
7. (S)-2-Aceto-2-hydroxybutanoate <=> (R)-3-Hydroxy-3-methyl-2-oxopentanoate (R05069, EC 1.1.1.86). Catalysed by ketol-acid reductoisomerase: ilvC.
8. (R)-3-Hydroxy-3-methyl-2-oxopentanoate => (R)-2,3-Dihydroxy-3-methylpentanoate. (R)-2,3-Dihydroxy-3-methylpentanoate + NADP+ <=> (R)-3-Hydroxy-3-methyl-2-oxopentanoate + NADPH + H+ (R05068, EC 1.1.1.86). Catalysed by ketol-acid reductoisomerase: ilvC.
9. (R)-2,3-Dihydroxy-3-methylpentanoate => (S)-3-Methyl-2-oxopentanoic acid. (R)-2,3-Dihydroxy-3-methylpentanoate <=> (S)-3-Methyl-2-oxopentanoic acid + H2O (R05070, EC 4.2.1.9). Catalysed by dihydroxy-acid dehydratase: ilvD.
10. (S)-3-Methyl-2-oxopentanoic acid <=> L-Isoleucine. Reaction R02199. No gene is listed for this step.

[Reaction sequence 11 (genes listed for only part of it)]
1. 5-Phospho-alpha-D-ribose 1-diphosphate => 1-(5-Phospho-D-ribosyl)-ATP. 1-(5-Phospho-D-ribosyl)-ATP + Diphosphate <=> ATP + 5-Phospho-alpha-D-ribose 1-diphosphate (R01071, EC 2.4.2.17). Catalysed by ATP phosphoribosyltransferase: HGR01_03390; ATP phosphoribosyltransferase regulatory subunit: HGR01_32985.
2. 1-(5-Phospho-D-ribosyl)-ATP => Phosphoribosyl-AMP. 1-(5-Phospho-D-ribosyl)-ATP + H2O <=> Phosphoribosyl-AMP + Diphosphate (R04035, EC 3.6.1.31). Catalysed by phosphoribosyl-AMP cyclohydrolase / phosphoribosyl-ATP pyrophosphohydrolase: HGR01_00315.
3. Phosphoribosyl-AMP => 5-(5-Phospho-D-ribosylaminoformimino)-1-(5-phosphoribosyl)-imidazole-4-carboxamide. Phosphoribosyl-AMP + H2O <=> 5-(5-Phospho-D-ribosylaminoformimino)-1-(5-phosphoribosyl)-imidazole-4-carboxamide (R04037, EC 3.5.4.19). Catalysed by phosphoribosyl-AMP cyclohydrolase / phosphoribosyl-ATP pyrophosphohydrolase: HGR01_00315.
4. 5-(5-Phospho-D-ribosylaminoformimino)-1-(5-phosphoribosyl)-imidazole-4-carboxamide <=> N-(5'-Phospho-D-1'-ribulosylformimino)-5-amino-1-(5''-phospho-D-ribosyl)-4-imidazolecarboxamide (R04640, EC 5.3.1.16). Catalysed by phosphoribosylformimino-5-aminoimidazole carboxamide ribotide isomerase: hisA (HGR01_07295).
5. N-(5'-Phospho-D-1'-ribulosylformimino)-5-amino-1-(5''-phospho-D-ribosyl)-4-imidazolecarboxamide => D-erythro-1-(Imidazol-4-yl)glycerol 3-phosphate. N-(5'-Phospho-D-1'-ribulosylformimino)-5-amino-1-(5''-phospho-D-ribosyl)-4-imidazolecarboxamide + L-Glutamine <=> D-erythro-1-(Imidazol-4-yl)glycerol 3-phosphate + 1-(5'-Phosphoribosyl)-5-amino-4-imidazolecarboxamide + L-Glutamate (R04558, EC 4.3.2.10). Catalysed by imidazole glycerol-phosphate synthase subunit HisF: hisF (HGR01_08025); imidazole glycerol-phosphate synthase subunit HisH: hisH (HGR01_14935).
6. D-erythro-1-(Imidazol-4-yl)glycerol 3-phosphate => 3-(Imidazol-4-yl)-2-oxopropyl phosphate. D-erythro-1-(Imidazol-4-yl)glycerol 3-phosphate <=> 3-(Imidazol-4-yl)-2-oxopropyl phosphate + H2O (R03457, EC 4.2.1.19). Catalysed by imidazoleglycerol-phosphate dehydratase: hisB (HGR01_04060).
7. 3-(Imidazol-4-yl)-2-oxopropyl phosphate => L-Histidinol phosphate. L-Histidinol phosphate + 2-Oxoglutarate <=> 3-(Imidazol-4-yl)-2-oxopropyl phosphate + L-Glutamate (R03243, EC 2.6.1.9). Catalysed by histidinol-phosphate aminotransferase: HGR01_08585, hisC (HGR01_20990).
8. L-Histidinol phosphate => L-Histidinol. Reaction R03013. No gene is listed for this step.
9. L-Histidinol => L-Histidinal. L-Histidinol + NAD+ <=> L-Histidinal + NADH + H+ (R03012, EC 1.1.1.23). Catalysed by histidinol dehydrogenase: hisD (HGR01_21925), hisD (HGR01_30315).
10. L-Histidinal => L-Histidine. L-Histidinal + H2O + NAD+ <=> L-Histidine + NADH + H+ (R01163, EC 1.1.1.23). Catalysed by histidinol dehydrogenase: hisD.

[Reaction sequence 12 (genes listed for only part of it)]
1. L-Aspartate => 4-Phospho-L-aspartate. Reaction R00480 (HGR01_10660), as in step 1 of reaction sequence 1.
2. 4-Phospho-L-aspartate => L-Aspartate 4-semialdehyde. Reaction R02291 (HGR01_27110), as in step 2 of reaction sequence 1.
3. L-Aspartate 4-semialdehyde => L-Homoserine. Reaction R01773 (HGR01_01505), as in step 3 of reaction sequence 4. Alternatively: Reaction R01775 (HGR01_01505), as in step 3 of reaction sequence 4.
4. L-Homoserine => O-Succinyl-L-homoserine. Succinyl-CoA + L-Homoserine <=> CoA + O-Succinyl-L-homoserine (R01777, EC 2.3.1.46). Catalysed by homoserine O-acetyltransferase/O-succinyltransferase: metX (HGR01_28075).
5. O-Succinyl-L-homoserine => L-Cystathionine. Reaction R03260. No gene is listed for this step.
6. From the product of step 3: L-Homoserine => O-Phospho-L-homoserine. Reaction R01771 (HGR01_19500), as in step 4 of reaction sequence 4.
7. O-Phospho-L-homoserine => L-Cystathionine. Reaction R13363. No gene is listed for this step.
8. L-Cystathionine => L-Homocysteine. Reaction R01286. No gene is listed for this step.
9. L-Homocysteine => L-Methionine. 5-Methyltetrahydrofolate + L-Homocysteine <=> Tetrahydrofolate + L-Methionine (R00946, EC 2.1.1.13). Catalysed by 5-methyltetrahydrofolate--homocysteine methyltransferase: metH (HGR01_35610).

[Reaction sequence 13 (genes listed for only part of it)]
1. Phosphoenolpyruvate + D-Erythrose 4-phosphate => 2-Dehydro-3-deoxy-D-arabino-heptonate 7-phosphate. Phosphoenolpyruvate + D-Erythrose 4-phosphate + H2O <=> 2-Dehydro-3-deoxy-D-arabino-heptonate 7-phosphate + Orthophosphate (R01826, EC 2.5.1.54). Catalysed by 3-deoxy-7-phosphoheptulonate synthase: HGR01_21900; 3-deoxy-7-phosphoheptulonate synthase: aroF (HGR01_20310), aroF (HGR01_25375).
2. 2-Dehydro-3-deoxy-D-arabino-heptonate 7-phosphate => 3-Dehydroquinate. 2-Dehydro-3-deoxy-D-arabino-heptonate 7-phosphate <=> 3-Dehydroquinate + Orthophosphate (R03083, EC 4.2.3.4). Catalysed by 3-dehydroquinate synthase: HGR01_11325.
3. 3-Dehydroquinate => 3-Dehydroshikimate. 3-Dehydroquinate <=> 3-Dehydroshikimate + H2O (R03084, EC 4.2.1.10). Catalysed by 3-dehydroquinate dehydratase II: aroQ (HGR01_34730).
4. 3-Dehydroshikimate => Shikimate. Reaction R02413. No gene is listed for this step.
5. Shikimate => Shikimate 3-phosphate. ATP + Shikimate <=> ADP + Shikimate 3-phosphate (R02412, EC 2.7.1.71). Catalysed by shikimate kinase: HGR01_08615.
6. Shikimate 3-phosphate => 5-O-(1-Carboxyvinyl)-3-phosphoshikimate. Phosphoenolpyruvate + Shikimate 3-phosphate <=> Orthophosphate + 5-O-(1-Carboxyvinyl)-3-phosphoshikimate (R03460, EC 2.5.1.19). Catalysed by 3-phosphoshikimate 1-carboxyvinyltransferase: aroA (HGR01_08855).
7. 5-O-(1-Carboxyvinyl)-3-phosphoshikimate => Chorismate. 5-O-(1-Carboxyvinyl)-3-phosphoshikimate <=> Chorismate + Orthophosphate (R01714, EC 4.2.3.5). Catalysed by chorismate synthase: aroC (HGR01_00190).

[Reaction sequence 14]
1. Chorismate <=> Prephenate (R01715, EC 5.4.99.5). Catalysed by chorismate mutase: aroH (HGR01_07745).
2. Prephenate => Phenylpyruvate. Prephenate <=> Phenylpyruvate + H2O + CO2 (R01373, EC 4.2.1.51). Catalysed by prephenate dehydratase: pheA (HGR01_31455).
3. Phenylpyruvate => L-Phenylalanine. L-Phenylalanine + 2-Oxoglutarate <=> Phenylpyruvate + L-Glutamate (R00694, EC 2.6.1.1, 2.6.1.9). Catalysed by aspartate aminotransferase: HGR01_17755; histidinol-phosphate aminotransferase: HGR01_08585, hisC.

[Reaction sequence 15 (genes listed for only part of it)]
1. Pyruvate => (R)-2-Methylmalate. Reaction R07399. No gene is listed for this step.
2. (R)-2-Methylmalate => 2-Methylmaleate. (R)-2-Methylmalate <=> 2-Methylmaleate + H2O (R03896, EC 4.2.1.35). Catalysed by 3-isopropylmalate/(R)-2-methylmalate dehydratase large subunit: leuC (HGR01_03495); 3-isopropylmalate/(R)-2-methylmalate dehydratase small subunit: leuD (HGR01_03490).
3. 2-Methylmaleate => D-erythro-3-Methylmalate. 2-Methylmaleate + H2O <=> D-erythro-3-Methylmalate (R03898, EC 4.2.1.35). Catalysed by 3-isopropylmalate/(R)-2-methylmalate dehydratase large subunit: leuC; 3-isopropylmalate/(R)-2-methylmalate dehydratase small subunit: leuD.
4. D-erythro-3-Methylmalate => 2-Oxobutanoate. 2-Oxobutanoate + CO2 + NADH + H+ <=> D-erythro-3-Methylmalate + NAD+ (R00994, EC 1.1.1.85). Catalysed by 3-isopropylmalate dehydrogenase: leuB (HGR01_10940).

[Reaction sequence 16 (genes listed for only part of it)]
1. 3-Phospho-D-glycerate <=> 3-Phosphonooxypyruvate. 3-Phospho-D-glycerate + NAD+ <=> 3-Phosphonooxypyruvate + NADH + H+ (R01513, EC 1.1.1.95). Catalysed by D-3-phosphoglycerate dehydrogenase / 2-oxoglutarate reductase: HGR01_11065.
2. 3-Phosphonooxypyruvate <=> O-Phospho-L-serine. O-Phospho-L-serine + 2-Oxoglutarate <=> 3-Phosphonooxypyruvate + L-Glutamate (R04173, EC 2.6.1.52). Catalysed by phosphoserine aminotransferase: HGR01_33325.
3. O-Phospho-L-serine => L-Serine. Reaction R00582. No gene is listed for this step.

[Reaction sequence 17 (genes listed for only part of it)]
1. D-Ribulose 5-phosphate + Formaldehyde <=> D-arabino-Hex-3-ulose 6-phosphate. Reaction R05338. No gene is listed for this step.
2. D-arabino-Hex-3-ulose 6-phosphate <=> D-Fructose 6-phosphate. Reaction R05339. No gene is listed for this step.
3. D-Fructose 6-phosphate <=> D-Fructose 1,6-bisphosphate. ATP + D-Fructose 6-phosphate <=> ADP + D-Fructose 1,6-bisphosphate (R00756, EC 2.7.1.11). Catalysed by ATP-dependent phosphofructokinase / diphosphate-dependent phosphofructokinase: HGR01_12000, HGR01_12860.
4. D-Fructose 1,6-bisphosphate <=> D-Glyceraldehyde 3-phosphate. D-Fructose 1,6-bisphosphate <=> Glycerone phosphate + D-Glyceraldehyde 3-phosphate (R01068, EC 4.1.2.13). Catalysed by fructose-bisphosphate aldolase, class II: fba (HGR01_21930); fructose-bisphosphate aldolase, class I: HGR01_13775.

[Further reactions]
N-Succinyl-2-L-amino-6-oxoheptanedioate => N-Succinyl-LL-2,6-diaminoheptanedioate. N-Succinyl-LL-2,6-diaminoheptanedioate + 2-Oxoglutarate <=> N-Succinyl-2-L-amino-6-oxoheptanedioate + L-Glutamate (R04475, EC 2.6.1.17). Catalysed by acetylornithine/N-succinyldiaminopimelate aminotransferase: HGR01_02210.
L-Threonine => 2-Oxobutanoate. L-Threonine <=> 2-Oxobutanoate + Ammonia (R00996, EC 4.3.1.19). Catalysed by threonine dehydratase: ilvA (HGR01_19855).
L-Methionine => S-Adenosyl-L-methionine. Orthophosphate + Diphosphate + S-Adenosyl-L-methionine <=> ATP + L-Methionine + H2O (R00177, EC 2.5.1.6). Catalysed by S-adenosylmethionine synthetase: HGR01_01525.
3-(4-Hydroxyphenyl)pyruvate => L-Tyrosine. L-Tyrosine + 2-Oxoglutarate <=> 3-(4-Hydroxyphenyl)pyruvate + L-Glutamate (R00734, EC 2.6.1.1, 2.6.1.9). Catalysed by aspartate aminotransferase: HGR01_17755; histidinol-phosphate aminotransferase: HGR01_08585, hisC.
L-Arogenate => L-Phenylalanine. L-Arogenate <=> L-Phenylalanine + H2O + CO2 (R00691, EC 4.2.1.51). Catalysed by prephenate dehydratase: pheA.
L-Serine => O-Acetyl-L-serine. L-Serine + Acetyl-CoA <=> O-Acetyl-L-serine + CoA (R00586, EC 2.3.1.30). Catalysed by serine O-acetyltransferase: cysE (HGR01_23775), cysE (HGR01_26070), cysE (HGR01_34080).
D-Ribose 5-phosphate => 5-Phospho-alpha-D-ribose 1-diphosphate. ATP + D-Ribose 5-phosphate <=> AMP + 5-Phospho-alpha-D-ribose 1-diphosphate (R01049, EC 2.7.6.1). Catalysed by ribose-phosphate pyrophosphokinase: HGR01_04225.
3-Methyl-2-oxobutanoic acid => alpha-Isopropylmalate. alpha-Isopropylmalate + CoA <=> Acetyl-CoA + 3-Methyl-2-oxobutanoic acid + H2O (R01213, EC 2.3.3.13). Catalysed by 2-isopropylmalate synthase: HGR01_06485, cimA (HGR01_16700), HGR01_24840.
alpha-Isopropylmalate => (2R,3S)-3-Isopropylmalate. (2R,3S)-3-Isopropylmalate <=> alpha-Isopropylmalate (R10170, EC 4.2.1.33). Catalysed by 3-isopropylmalate/(R)-2-methylmalate dehydratase large subunit: leuC; 3-isopropylmalate/(R)-2-methylmalate dehydratase small subunit: leuD.
(2R,3S)-3-Isopropylmalate => 4-Methyl-2-oxopentanoate. (2R,3S)-3-Isopropylmalate + NAD+ <=> 4-Methyl-2-oxopentanoate + CO2 + NADH + H+ (R10052, EC 1.1.1.85). Catalysed by 3-isopropylmalate dehydrogenase: leuB.
L-Aspartate <=> Oxaloacetate. L-Aspartate + 2-Oxoglutarate <=> Oxaloacetate + L-Glutamate (R00355, EC 2.6.1.1). Catalysed by aspartate aminotransferase: HGR01_17755.
L-Aspartate => L-Asparagine. ATP + L-Aspartate + L-Glutamine + H2O <=> AMP + Diphosphate + L-Asparagine + L-Glutamate (R00578, EC 6.3.5.4). Catalysed by asparagine synthase (glutamine-hydrolysing): asnB (HGR01_32780).
L-Glutamate => L-Glutamine. ATP + L-Glutamate + Ammonia <=> ADP + Orthophosphate + L-Glutamine (R00253, EC 6.3.1.2). Catalysed by glutamine synthetase: glnA (HGR01_20770).
L-Threonine <=> Glycine. L-Threonine <=> Glycine + Acetaldehyde (R00751, EC 4.1.2.48). Catalysed by threonine aldolase: HGR01_32140.
Glycine <=> L-Serine. 5,10-Methylenetetrahydrofolate + Glycine + H2O <=> Tetrahydrofolate + L-Serine (R00945, EC 2.1.2.1). Catalysed by glycine hydroxymethyltransferase: HGR01_07835.
L-Serine => Pyruvate. L-Serine <=> Pyruvate + Ammonia (R00220, EC 4.3.1.19). Catalysed by threonine dehydratase: ilvA.
(S)-1-Pyrroline-5-carboxylate => L-Proline. L-Proline + NAD+ <=> (S)-1-Pyrroline-5-carboxylate + NADH + H+ (R01248, EC 1.5.1.2). Catalysed by pyrroline-5-carboxylate reductase: proC.
L-Histidinol => L-Histidine. L-Histidinol + 2 NAD+ + H2O <=> L-Histidine + 2 NADH + 2 H+ (R01158, EC 1.1.1.23). Catalysed by histidinol dehydrogenase: hisD.

The pathway described above: Biosynthesis of amino acids - Tolypothrix sp. PCC 7712
KEGG pathway toz01230
Class: Pathway map

[Modules complete in this genome]
Lysine biosynthesis, DAP aminotransferase pathway, aspartate => lysine (M00527)
Cysteine biosynthesis, serine => cysteine (M00021)
Tryptophan biosynthesis, chorismate => tryptophan (M00023)
Ornithine biosynthesis, glutamate => ornithine (M00028)
Citrate cycle, first carbon oxidation, oxaloacetate => 2-oxoglutarate (M00010)
Glycolysis, core module involving three-carbon compounds (M00002)
PRPP biosynthesis, ribose-5P => PRPP (M00005)
Pentose phosphate pathway, non-oxidative phase, fructose-6P => ribose-5P (M00007)
Proline biosynthesis, glutamate => proline (M00015)
Threonine biosynthesis, aspartate => homoserine => threonine (M00018)
Leucine biosynthesis, 2-oxoisovalerate => 2-oxoisocaproate (M00432)
Arginine biosynthesis, ornithine => arginine (M00844)
